One subsystem of 1353.8 (emmamglass/PATHGENN), a genome-scale metabolic model of Enterococcus gallinarum: 6 reactions and 1 gene.
The model file names no subsystems; reactions are grouped by the subsystem or pathway that their identifiers have in BiGG, VMH, KEGG or MetaCyc, so a group may be only a fragment of its pathway.
The model names genes by KEGG entries, such as ega:AL523_15350. These are probably homologs, not this organism's own genes.

reaction | equation | compartment | EC | gene rule | PMID
2-(2'-methylthio)ethylmalate hydroxymutase | 2-(2'-Methylthio)ethylmalate ⇌ 3-(2'-Methylthio)ethylmalate | cytosol | 5.4.4.- | ega:AL523_15350 | -
2-(3'-methylthio)heptylmalate hydroxymutase | 2-(7'-Methylthio)heptylmalate ⇌ 3-(7'-Methylthio)heptylmalate | cytosol | 5.4.4.- | ega:AL523_15350 | -
2-(3'-methylthio)butylmalate hydroxymutase | 2-(4'-Methylthio)butylmalate ⇌ 3-(4'-Methylthio)butylmalate | cytosol | 5.4.4.- | ega:AL523_15350 | -
2-(3'-methylthio)pentylmalate hydroxymutase | 2-(5'-Methylthio)pentylmalate ⇌ 3-(5'-Methylthio)pentylmalate | cytosol | 5.4.4.- | ega:AL523_15350 | -
2-(3'-methylthio)hexylmalate hydroxymutase | 2-(6'-Methylthio)hexylmalate ⇌ 3-(6'-Methylthio)hexylmalate | cytosol | 5.4.4.- | ega:AL523_15350 | -
2-(3'-methylthio)propylmalate hydroxymutase | 2-(3'-Methylthio)propylmalate ⇌ 3-(3'-Methylthio)propylmalate | cytosol | 5.4.4.- | ega:AL523_15350 | -

Subsystem: Glucosinolate biosynthesis